Metabolic pathways - Sphingopyxis terrae subsp. terrae (part 8 of 8)
KEGG pathway ster01100
Organism: Sphingopyxis terrae subsp. terrae (Prokaryotes > Bacteria > Alphaproteobacteria > Sphingopyxis)
Genes are placed on KEGG's reference pathway by orthology. The organism may not use every step.

[Further reactions]
* 1-Organyl-2-lyso-sn-glycero-3-phosphocholine <=> 1-Radyl-2-acyl-sn-glycero-3-phosphocholine. 1-Radyl-2-acyl-sn-glycero-3-phosphocholine + H2O <=> 1-Organyl-2-lyso-sn-glycero-3-phosphocholine + Carboxylate (R07387, EC 3.1.1.4). Catalysed by TAG lipase / steryl ester hydrolase / phospholipase A2 / LPA acyltransferase: AOA14_03475.
* Phytic acid <=> D-myo-Inositol 1,2,4,5,6-pentakisphosphate. Phytic acid + H2O <=> D-myo-Inositol 1,2,4,5,6-pentakisphosphate + Orthophosphate (R03371, EC 3.1.3.8). Catalysed by 3-phytase: AOA14_08965.
* 5-Dehydro-4-deoxy-D-glucuronate <=> (4S)-4,6-Dihydroxy-2,5-dioxohexanoate (R04383, EC 5.3.1.17). Catalysed by 4-deoxy-L-threo-5-hexosulose-uronate ketol-isomerase: AOA14_10775.
* CDP-diacylglycerol <=> Phosphatidylglycerophosphate. CDP-diacylglycerol + sn-Glycerol 3-phosphate <=> CMP + Phosphatidylglycerophosphate (R01801, EC 2.7.8.5). Catalysed by CDP-diacylglycerol---glycerol-3-phosphate 3-phosphatidyltransferase: AOA14_17280.
* D-Glucose 6-phosphate <=> D-Glucose. ATP + D-Glucose <=> ADP + D-Glucose 6-phosphate (R00299, EC 2.7.1.2). Catalysed by glucokinase: AOA14_13825.
* D-Glucose 6-phosphate <=> D-Fructose 6-phosphate (R00771, EC 5.3.1.9). Catalysed by glucose-6-phosphate isomerase: AOA14_16590.
* Glutathione <=> Cys-Gly. Glutathione + H2O <=> Cys-Gly + L-Glutamate (R00494, EC 3.4.19.13). Catalysed by gamma-glutamyltranspeptidase / glutathione hydrolase: AOA14_04195, AOA14_11510, AOA14_11515, AOA14_12430.
* Cys-Gly <=> Glycine + L-Cysteine. Cys-Gly + H2O <=> L-Cysteine + Glycine (R00899, EC 3.4.11.1, 3.4.11.2). Catalysed by leucyl aminopeptidase: AOA14_12585, AOA14_17885; aminopeptidase N: pepN (AOA14_12170).
* Glutathione <=> (5-L-Glutamyl)-L-amino acid. Glutathione + L-Amino acid <=> Cys-Gly + (5-L-Glutamyl)-L-amino acid (R01262, EC 2.3.2.2). Catalysed by gamma-glutamyltranspeptidase / glutathione hydrolase: AOA14_04195, AOA14_11510, AOA14_11515, AOA14_12430.
* Glutathione <=> R-S-Glutathione. RX + Glutathione <=> Halide + R-S-Glutathione (R03522, EC 2.5.1.18). Catalysed by glutathione S-transferase: AOA14_01375, AOA14_01825, AOA14_05270, AOA14_05835, AOA14_06880, AOA14_06920, AOA14_06950, AOA14_06960, AOA14_07490, AOA14_10485, AOA14_11135, AOA14_18050.
* R-S-Glutathione <=> R-S-Cysteinylglycine. R-S-Glutathione + H2O <=> R-S-Cysteinylglycine + L-Glutamate (R03916, EC 2.3.2.2). Catalysed by gamma-glutamyltranspeptidase / glutathione hydrolase: AOA14_04195, AOA14_11510, AOA14_11515, AOA14_12430.
* R-S-Cysteinylglycine <=> S-Substituted L-cysteine. R-S-Cysteinylglycine + H2O <=> S-Substituted L-cysteine + Glycine (R04951, EC 3.4.11.1, 3.4.11.2). Catalysed by leucyl aminopeptidase: AOA14_12585, AOA14_17885; aminopeptidase N: pepN.
* Glutathione disulfide <=> Glutathione. 2 Glutathione + NADP+ <=> Glutathione disulfide + NADPH + H+ (R00115, EC 1.8.1.7). Catalysed by glutathione reductase (NADPH): AOA14_16585.
* Glutathione disulfide <=> Glutathione. Hydrogen peroxide + 2 Glutathione <=> Glutathione disulfide + 2 H2O (R00274, EC 1.11.1.9). Catalysed by glutathione peroxidase: AOA14_16815.
* Glutathione disulfide <=> Glutathione. 2 Glutathione + ROOH <=> Glutathione disulfide + H2O + ROH (R12578, EC 1.11.1.27). Catalysed by glutaredoxin/glutathione-dependent peroxiredoxin: AOA14_02690.
* Nitroalkane <=> Nitrite. Ethylnitronate + Oxygen + Reduced FMN <=> Acetaldehyde + Nitrite + FMN + H2O (R00025, EC 1.13.12.16). Catalysed by nitronate monooxygenase: AOA14_01780, AOA14_17395.
* Peptide <=> L-Proline. Peptide + H2O <=> L-Proline + Peptide (R00135, EC 3.4.11.5). Catalysed by proline iminopeptidase: AOA14_11000.
* 4-Hydroxy-2-oxoglutarate <=> Glyoxylate. 4-Hydroxy-2-oxoglutarate <=> Pyruvate + Glyoxylate (R00470, EC 4.1.3.42). Catalysed by 2-dehydro-3-deoxyphosphogluconate aldolase / (4S)-4-hydroxy-2-oxoglutarate aldolase: AOA14_03495.
* L-Asparagine <=> L-Aspartate. L-Asparagine + H2O <=> L-Aspartate + Ammonia (R00485, EC 3.5.1.1). Catalysed by L-asparaginase: AOA14_17525; L-asparaginase / beta-aspartyl-peptidase: AOA14_10940.
* L-Asparagine <=> L-Aspartate. ATP + L-Aspartate + L-Glutamine + H2O <=> AMP + Diphosphate + L-Asparagine + L-Glutamate (R00578, EC 6.3.5.4). Catalysed by asparagine synthase (glutamine-hydrolysing): AOA14_08590, AOA14_12005, AOA14_13560.
* ITP <=> IMP. ITP + H2O <=> IMP + Diphosphate (R00720, EC 3.6.1.66). Catalysed by XTP/dITP diphosphohydrolase: AOA14_00170; nucleoside triphosphate diphosphatase: mazG.
* ITP <=> IDP. ATP + IDP <=> ADP + ITP (R00722, EC 2.7.4.6). Catalysed by nucleoside-diphosphate kinase: ndk.
* Ethanol <=> Acetaldehyde. Ethanol + NAD+ <=> Acetaldehyde + NADH + H+ (R00754, EC 1.1.1.1). Catalysed by S-(hydroxymethyl)glutathione dehydrogenase / alcohol dehydrogenase: AOA14_04045, AOA14_09850; alcohol dehydrogenase, propanol-preferring: AOA14_07425.
* Dolichyl phosphate D-mannose <=> GDP-mannose + Dolichyl phosphate. GDP-mannose + Dolichyl phosphate <=> GDP + Dolichyl phosphate D-mannose (R01009, EC 2.4.1.83). Catalysed by dolichol-phosphate mannosyltransferase: AOA14_06030.
* ADP-ribose <=> D-Ribose 5-phosphate. ADP-ribose + H2O <=> AMP + D-Ribose 5-phosphate (R01054, EC 3.6.1.13, 3.6.1.-). Catalysed by ADP-ribose diphosphatase: AOA14_12725.
* Butanal <=> Butanoyl-CoA. Butanal + CoA + NAD+ <=> Butanoyl-CoA + NADH + H+ (R01172, EC 1.2.1.10). Catalysed by acetaldehyde dehydrogenase: AOA14_03875.
* O-Acetyl-L-homoserine <=> L-Homocysteine. O-Acetyl-L-homoserine + Hydrogen sulfide <=> L-Homocysteine + Acetate (R01287, EC 2.5.1.49). Catalysed by O-acetylhomoserine (thiol)-lyase: AOA14_16550.
* Acyl-[acyl-carrier protein] <=> trans-2,3-Dehydroacyl-[acyl-carrier protein]. Acyl-[acyl-carrier protein] + NADP+ <=> trans-2,3-Dehydroacyl-[acyl-carrier protein] + NADPH + H+ (R01404, EC 1.3.1.10). Catalysed by enoyl-[acyl-carrier protein] reductase I: AOA14_12330.
* 1,4-beta-D-Xylan <=> D-Xylose. D-Xylose + 1,4-beta-D-Xylan <=> 1,4-beta-D-Xylan + H2O (R01433, EC 3.2.1.37). Catalysed by xylan 1,4-beta-xylosidase: AOA14_10815.
* Cob(I)alamin <=> Cobamide coenzyme. ATP + Cob(I)alamin <=> Triphosphate + Cobamide coenzyme (R01492, EC 2.5.1.17). Catalysed by cob(I)alamin adenosyltransferase: AOA14_09925.
* Deoxycytidine <=> dCMP. dCMP + H2O <=> Deoxycytidine + Orthophosphate (R01664, EC 3.1.3.5). Catalysed by 5'/3'-nucleotidase: AOA14_12635.
* Pyridoxal <=> Pyridoxamine. Pyridoxamine + H2O + Oxygen <=> Pyridoxal + Ammonia + Hydrogen peroxide (R01710, EC 1.4.3.5). Catalysed by pyridoxamine 5'-phosphate oxidase: AOA14_12315.
* Pyridoxal <=> Pyridoxine. Pyridoxine + Oxygen <=> Pyridoxal + Hydrogen peroxide (R01711, EC 1.4.3.5). Catalysed by pyridoxamine 5'-phosphate oxidase: AOA14_12315.
* (R)-S-Lactoylglutathione <=> (R)-Lactate. (R)-S-Lactoylglutathione + H2O <=> Glutathione + (R)-Lactate (R01736, EC 3.1.2.6). Catalysed by hydroxyacylglutathione hydrolase: AOA14_12445, AOA14_17600.
* O-Acetyl-L-homoserine <=> L-Homoserine. Acetyl-CoA + L-Homoserine <=> CoA + O-Acetyl-L-homoserine (R01776, EC 2.3.1.31). Catalysed by homoserine O-acetyltransferase/O-succinyltransferase: metX, AOA14_16935.
* O-Acetyl-L-homoserine <=> L-Homocysteine. O-Acetyl-L-homoserine + Thiosulfate + Thioredoxin + H+ <=> L-Homocysteine + Sulfite + Thioredoxin disulfide + Acetate (R02026). Catalysed by O-acetylhomoserine (thiol)-lyase: AOA14_16550.
* Imidazole-4-acetaldehyde <=> Imidazole-4-acetate. Imidazole-4-acetaldehyde + NAD+ + H2O <=> Imidazole-4-acetate + NADH + H+ (R04065, EC 1.2.1.3). Catalysed by aldehyde dehydrogenase (NAD+): AOA14_02625, AOA14_18355, AOA14_18660.
* Arachidonate <=> Phosphatidylcholine. Phosphatidylcholine + H2O <=> 1-Acyl-sn-glycero-3-phosphocholine + Arachidonate (R01317, EC 3.1.1.4). Catalysed by TAG lipase / steryl ester hydrolase / phospholipase A2 / LPA acyltransferase: AOA14_03475.
* Nicotinamide-beta-riboside <=> Nicotinamide D-ribonucleotide. Nicotinamide D-ribonucleotide + H2O <=> Nicotinamide-beta-riboside + Orthophosphate (R02323, EC 3.1.3.5). Catalysed by 5'/3'-nucleotidase: AOA14_12635.
* Nicotinamide D-ribonucleotide <=> NAD+. NAD+ + H2O <=> AMP + Nicotinamide D-ribonucleotide (R00103, EC 3.6.1.22, 3.6.1.9). Catalysed by NAD+ diphosphatase: AOA14_06810; nucleoside triphosphate diphosphatase: mazG.
* Nicotinamide D-ribonucleotide <=> NAD+. ATP + Nicotinamide D-ribonucleotide <=> Diphosphate + NAD+ (R00137, EC 2.7.7.18). Catalysed by nicotinate-nucleotide adenylyltransferase: AOA14_02495.
* Nicotinamide D-ribonucleotide <=> Nicotinate D-ribonucleotide. Nicotinamide D-ribonucleotide + H2O <=> Nicotinate D-ribonucleotide + Ammonia (R02322, EC 3.5.1.42). Catalysed by nicotinamide-nucleotide amidase: AOA14_15460.
* Deoxycytidine <=> Deoxyuridine. Deoxycytidine + H2O <=> Deoxyuridine + Ammonia (R02485, EC 3.5.4.5). Catalysed by cytidine deaminase: AOA14_13985.
* Deoxyuridine <=> dUMP. ATP + Deoxyuridine <=> ADP + dUMP (R02099, EC 2.7.1.21). Catalysed by thymidine kinase: AOA14_04850.
* Deoxyuridine <=> dUMP. dUMP + H2O <=> Deoxyuridine + Orthophosphate (R02102, EC 3.1.3.5). Catalysed by 5'/3'-nucleotidase: AOA14_12635.
* (R)-S-Lactoylglutathione <=> Methylglyoxal. (R)-S-Lactoylglutathione <=> Glutathione + Methylglyoxal (R02530, EC 4.4.1.5). Catalysed by lactoylglutathione lyase: AOA14_12450.
* beta-D-Fructose 6-phosphate <=> alpha-D-Glucose 6-phosphate. alpha-D-Glucose 6-phosphate <=> beta-D-Fructose 6-phosphate (R02740, EC 5.3.1.9). Catalysed by glucose-6-phosphate isomerase: AOA14_16590.
* 3-Oxoacyl-[acyl-carrier protein] <=> (3R)-3-Hydroxyacyl-[acyl-carrier protein]. (3R)-3-Hydroxyacyl-[acyl-carrier protein] + NADP+ <=> 3-Oxoacyl-[acyl-carrier protein] + NADPH + H+ (R02767, EC 1.1.1.100). Catalysed by 3-oxoacyl-[acyl-carrier protein] reductase: AOA14_01255, AOA14_02005, AOA14_02700, AOA14_03210, AOA14_04355, AOA14_05340, AOA14_11275, AOA14_13660, AOA14_16185.
* (3R)-3-Hydroxyacyl-[acyl-carrier protein] <=> trans-2,3-Dehydroacyl-[acyl-carrier protein]. (3R)-3-Hydroxyacyl-[acyl-carrier protein] <=> trans-2,3-Dehydroacyl-[acyl-carrier protein] + H2O (R10208, EC 4.2.1.59). Catalysed by 3-hydroxyacyl-[acyl-carrier-protein] dehydratase: AOA14_02085.
* UDP-N-acetylmuramoyl-L-alanine <=> UDP-N-acetylmuramoyl-L-alanyl-D-glutamate. ATP + UDP-N-acetylmuramoyl-L-alanine + D-Glutamate <=> ADP + Orthophosphate + UDP-N-acetylmuramoyl-L-alanyl-D-glutamate (R02783, EC 6.3.2.9). Catalysed by UDP-N-acetylmuramoylalanine--D-glutamate ligase: AOA14_01940.
* UDP-N-acetylmuramoyl-L-alanyl-gamma-D-glutamyl-L-lysine <=> UDPMurNAc(oyl-L-Ala-D-gamma-Glu-L-Lys-D-Ala-D-Ala). ATP + UDP-N-acetylmuramoyl-L-alanyl-gamma-D-glutamyl-L-lysine + D-Alanyl-D-alanine <=> ADP + Orthophosphate + UDPMurNAc(oyl-L-Ala-D-gamma-Glu-L-Lys-D-Ala-D-Ala) (R04573, EC 6.3.2.10). Catalysed by UDP-N-acetylmuramoyl-tripeptide--D-alanyl-D-alanine ligase: AOA14_01950.
* UDPMurNAc(oyl-L-Ala-D-gamma-Glu-L-Lys-D-Ala-D-Ala) <=> MurAc(oyl-L-Ala-D-gamma-Glu-L-Lys-D-Ala-D-Ala)-diphospho-undecaprenol. UDPMurNAc(oyl-L-Ala-D-gamma-Glu-L-Lys-D-Ala-D-Ala) + di-trans,poly-cis-Undecaprenyl phosphate <=> UMP + MurAc(oyl-L-Ala-D-gamma-Glu-L-Lys-D-Ala-D-Ala)-diphospho-undecaprenol (R05629, EC 2.7.8.13). Catalysed by phospho-N-acetylmuramoyl-pentapeptide-transferase: mraY.
* MurAc(oyl-L-Ala-D-gamma-Glu-L-Lys-D-Ala-D-Ala)-diphospho-undecaprenol <=> Undecaprenyl-diphospho-N-acetylmuramoyl-(N-acetylglucosamine)-L-alanyl-gamma-D-glutamyl-L-lysyl-D-alanyl-D-alanine. MurAc(oyl-L-Ala-D-gamma-Glu-L-Lys-D-Ala-D-Ala)-diphospho-undecaprenol + UDP-N-acetyl-alpha-D-glucosamine <=> Undecaprenyl-diphospho-N-acetylmuramoyl-(N-acetylglucosamine)-L-alanyl-gamma-D-glutamyl-L-lysyl-D-alanyl-D-alanine + UDP (R05662, EC 2.4.1.227). Catalysed by UDP-N-acetylglucosamine--N-acetylmuramyl-(pentapeptide) pyrophosphoryl-undecaprenol N-acetylglucosamine transferase: AOA14_01930.
* XTP <=> Xanthosine 5'-phosphate. XTP + H2O <=> Xanthosine 5'-phosphate + Diphosphate (R02720, EC 3.6.1.66). Catalysed by XTP/dITP diphosphohydrolase: AOA14_00170.
* Pantetheine <=> Pantetheine 4'-phosphate. ATP + Pantetheine <=> ADP + Pantetheine 4'-phosphate (R02971, EC 2.7.1.33). Catalysed by type III pantothenate kinase: AOA14_15350.
* Leukotriene B4 <=> Leukotriene A4. Leukotriene A4 + H2O <=> Leukotriene B4 (R03057, EC 3.3.2.6). Catalysed by leukotriene-A4 hydrolase: AOA14_12775.
* UDP-N-acetylmuramoyl-L-alanine <=> UDP-N-acetylmuramate. ATP + UDP-N-acetylmuramate + L-Alanine <=> ADP + Orthophosphate + UDP-N-acetylmuramoyl-L-alanine (R03193, EC 6.3.2.8). Catalysed by UDP-N-acetylmuramate--alanine ligase: murC (AOA14_01925), AOA14_02020.
* 4-Trimethylammoniobutanal <=> 4-Trimethylammoniobutanoate. 4-Trimethylammoniobutanal + NAD+ + H2O <=> 4-Trimethylammoniobutanoate + NADH + H+ (R03283, EC 1.2.1.3). Catalysed by aldehyde dehydrogenase (NAD+): AOA14_02625, AOA14_18355, AOA14_18660.
* 2-Carboxy-2,5-dihydro-5-oxofuran-2-acetate <=> 2-Oxo-2,3-dihydrofuran-5-acetate. 2-Carboxy-2,5-dihydro-5-oxofuran-2-acetate <=> 2-Oxo-2,3-dihydrofuran-5-acetate + CO2 (R03470, EC 4.1.1.44). Catalysed by 4-carboxymuconolactone decarboxylase: AOA14_03415.
* 3'-AMP <=> Adenosine. 3'-AMP + H2O <=> Adenosine + Orthophosphate (R01562, EC 3.1.3.6). Catalysed by 5'/3'-nucleotidase: AOA14_12635.
* 3'-UMP <=> Uridine. 3'-UMP + H2O <=> Uridine + Orthophosphate (R01877, EC 3.1.3.6). Catalysed by 5'/3'-nucleotidase: AOA14_12635.
* Carbamate <=> Carbamoyl phosphate. ATP + Carbamate <=> ADP + Carbamoyl phosphate (R01395, EC 2.7.2.2, 6.3.5.5). Catalysed by carbamate kinase: AOA14_07450; carbamoyl-phosphate synthase large subunit: AOA14_12710; carbamoyl-phosphate synthase small subunit: AOA14_12705.
* D-Allose 6-phosphate <=> D-Allulose 6-phosphate (R09030, EC 5.3.1.6). Catalysed by ribose 5-phosphate isomerase B: AOA14_14155.
* L-Selenocysteine <=> L-Alanine + Hydrogen selenide. L-Selenocysteine + Reduced acceptor <=> Hydrogen selenide + L-Alanine + Acceptor (R03599, EC 4.4.1.16). Catalysed by cysteine desulfurase / selenocysteine lyase: AOA14_12390.
* Linoleate <=> Phosphatidylcholine. Phosphatidylcholine + H2O <=> 1-Acyl-sn-glycero-3-phosphocholine + Linoleate (R07064, EC 3.1.1.4). Catalysed by TAG lipase / steryl ester hydrolase / phospholipase A2 / LPA acyltransferase: AOA14_03475.
* Phylloquinone <=> Phylloquinol. Phylloquinone + NADH + H+ <=> Phylloquinol + NAD+ (R03816, EC 1.6.5.2). Catalysed by NAD(P)H dehydrogenase (quinone): AOA14_16655; NAD(P)H dehydrogenase (quinone): AOA14_02345.
* Glutaminyl-tRNA <=> L-Glutamyl-tRNA(Gln). Glutaminyl-tRNA + L-Glutamate + Orthophosphate + ADP <=> L-Glutamyl-tRNA(Gln) + L-Glutamine + ATP + H2O (R03905, EC 6.3.5.7). Catalysed by aspartyl-tRNA(Asn)/glutamyl-tRNA(Gln) amidotransferase subunit A: gatA (AOA14_16480); aspartyl-tRNA(Asn)/glutamyl-tRNA(Gln) amidotransferase subunit B: gatB (AOA14_16475); aspartyl-tRNA(Asn)/glutamyl-tRNA(Gln) amidotransferase subunit C: AOA14_16485.
* 3'-CMP <=> Cytidine. 3'-CMP + H2O <=> Cytidine + Orthophosphate (R02370, EC 3.1.3.6). Catalysed by 5'/3'-nucleotidase: AOA14_12635.
* 3-Hydroxyisovaleryl-CoA <=> 3-Methylcrotonyl-CoA. 3-Hydroxyisovaleryl-CoA <=> 3-Methylcrotonyl-CoA + H2O (R04137, EC 4.2.1.17). Catalysed by enoyl-CoA hydratase: AOA14_09810.
* (2S,3S)-3-Hydroxy-2-methylbutanoyl-CoA <=> 2-Methylbut-2-enoyl-CoA. (2S,3S)-3-Hydroxy-2-methylbutanoyl-CoA <=> 2-Methylbut-2-enoyl-CoA + H2O (R04204, EC 4.2.1.17). Catalysed by enoyl-CoA hydratase: AOA14_09810.
* 2-Methylbut-2-enoyl-CoA <=> (S)-2-Methylbutanoyl-CoA. (S)-2-Methylbutanoyl-CoA + Acceptor <=> 2-Methylbut-2-enoyl-CoA + Reduced acceptor (R03172, EC 1.3.8.7). Catalysed by acyl-CoA dehydrogenase: AOA14_03615, AOA14_04375, AOA14_04975, AOA14_09030, AOA14_09855, AOA14_10625, AOA14_13670, AOA14_13680, AOA14_14450, AOA14_14830.
* Phenylpropanoate <=> cis-3-(Carboxy-ethyl)-3,5-cyclo-hexadiene-1,2-diol. Phenylpropanoate + Oxygen + NADH + H+ <=> cis-3-(Carboxy-ethyl)-3,5-cyclo-hexadiene-1,2-diol + NAD+ (R06782, EC 1.14.12.19). Catalysed by 3-phenylpropionate/trans-cinnamate dioxygenase ferredoxin reductase component: AOA14_02190.
* 5-Hydroxyindoleacetaldehyde <=> 5-Hydroxyindoleacetate. 5-Hydroxyindoleacetaldehyde + NAD+ + H2O <=> 5-Hydroxyindoleacetate + H+ + NADH (R04903, EC 1.2.1.3). Catalysed by aldehyde dehydrogenase (NAD+): AOA14_02625, AOA14_18355, AOA14_18660.
* L-Selenocystathionine <=> Selenohomocysteine. L-Selenocystathionine + H2O <=> Selenohomocysteine + Ammonia + Pyruvate (R04941, EC 4.4.1.13). Catalysed by cysteine-S-conjugate beta-lyase: AOA14_06400, AOA14_08410.
* Selenohomocysteine <=> L-Selenomethionine. Selenohomocysteine + 5-Methyltetrahydropteroyltri-L-glutamate <=> L-Selenomethionine + Tetrahydropteroyltri-L-glutamate (R09365, EC 2.1.1.13, 2.1.1.14). Catalysed by 5-methyltetrahydrofolate--homocysteine methyltransferase: AOA14_04710, AOA14_04720; 5-methyltetrahydropteroyltriglutamate--homocysteine methyltransferase: AOA14_11075.
* L-Selenomethionine <=> Methaneselenol. L-Selenomethionine + H2O <=> Methaneselenol + Ammonia + 2-Oxobutanoate (R04770, EC 4.4.1.11). Catalysed by methionine-gamma-lyase: AOA14_11615, AOA14_12205.
* L-Selenomethionine <=> Selenomethionyl-tRNA(Met). ATP + L-Selenomethionine + tRNA(Met) <=> AMP + Diphosphate + Selenomethionyl-tRNA(Met) (R04773, EC 6.1.1.10). Catalysed by methionyl-tRNA synthetase: AOA14_15520.
* Guanosine 3'-phosphate <=> Guanosine. Guanosine 3'-phosphate + H2O <=> Guanosine + Orthophosphate (R02148, EC 3.1.3.6). Catalysed by 5'/3'-nucleotidase: AOA14_12635.
* trans-3-Chloroacrylic acid <=> trans-3-Chloroallyl aldehyde. trans-3-Chloroallyl aldehyde + H2O <=> trans-3-Chloroacrylic acid + 2 H+ (R05237, EC 1.2.1.3). Catalysed by aldehyde dehydrogenase (NAD+): AOA14_02625, AOA14_18355, AOA14_18660.
* trans-3-Chloroallyl aldehyde <=> trans-3-Chloro-2-propene-1-ol. trans-3-Chloro-2-propene-1-ol + NAD+ <=> trans-3-Chloroallyl aldehyde + NADH + H+ (R05233, EC 1.1.1.1). Catalysed by S-(hydroxymethyl)glutathione dehydrogenase / alcohol dehydrogenase: AOA14_04045, AOA14_09850; alcohol dehydrogenase, propanol-preferring: AOA14_07425.
* trans-3-Chloro-2-propene-1-ol <=> trans-1,3-Dichloropropene. trans-1,3-Dichloropropene + H2O <=> trans-3-Chloro-2-propene-1-ol + Hydrochloric acid (R05367, EC 3.8.1.5). Catalysed by haloalkane dehalogenase: AOA14_11605.
* cis-3-Chloroacrylic acid <=> cis-3-Chloroallyl aldehyde. cis-3-Chloroallyl aldehyde + H2O <=> cis-3-Chloroacrylic acid + 2 H+ (R05238, EC 1.2.1.3). Catalysed by aldehyde dehydrogenase (NAD+): AOA14_02625, AOA14_18355, AOA14_18660.
* cis-3-Chloroallyl aldehyde <=> cis-3-Chloro-2-propene-1-ol. cis-3-Chloro-2-propene-1-ol + NAD+ <=> cis-3-Chloroallyl aldehyde + NADH + H+ (R05234, EC 1.1.1.1). Catalysed by S-(hydroxymethyl)glutathione dehydrogenase / alcohol dehydrogenase: AOA14_04045, AOA14_09850; alcohol dehydrogenase, propanol-preferring: AOA14_07425.
* cis-3-Chloro-2-propene-1-ol <=> cis-1,3-Dichloropropene. cis-1,3-Dichloropropene + H2O <=> cis-3-Chloro-2-propene-1-ol + Hydrochloric acid (R05368, EC 3.8.1.5). Catalysed by haloalkane dehalogenase: AOA14_11605.
* Chloroacetic acid <=> Chloroacetaldehyde. Chloroacetaldehyde + NAD+ + H2O <=> Chloroacetic acid + NADH + H+ (R05286, EC 1.2.1.3). Catalysed by aldehyde dehydrogenase (NAD+): AOA14_02625, AOA14_18355, AOA14_18660.
* 2-Chloroethanol <=> 1,2-Dichloroethane. 1,2-Dichloroethane + H2O <=> 2-Chloroethanol + Hydrochloric acid (R05284, EC 3.8.1.5). Catalysed by haloalkane dehalogenase: AOA14_11605.
* Chloroacetic acid <=> Glycolate. Chloroacetic acid + H2O <=> Glycolate + Hydrochloric acid (R05287, EC 3.8.1.2). Catalysed by 2-haloacid dehalogenase: AOA14_07035, AOA14_13055.
* Adipyl-CoA <=> 5-Carboxy-2-pentenoyl-CoA. Adipyl-CoA + FAD <=> 5-Carboxy-2-pentenoyl-CoA + FADH2 (R06943, EC 1.3.99.-). Catalysed by acyl-CoA dehydrogenase: AOA14_14420.
* 2-Chloromaleylacetate <=> 2-Maleylacetate. 2-Chloromaleylacetate + NADH <=> 2-Maleylacetate + NAD+ + Cl- (R05355, EC 1.3.1.32). Catalysed by maleylacetate reductase: AOA14_07200.
* cis-2-Chloro-4-carboxymethylenebut-2-en-1,4-olide <=> 2-Chloromaleylacetate. cis-2-Chloro-4-carboxymethylenebut-2-en-1,4-olide + H2O <=> 2-Chloromaleylacetate (R05511, EC 3.1.1.45). Catalysed by carboxymethylenebutenolidase: AOA14_05900, AOA14_08070, AOA14_17155.
* L-Allothreonine <=> Glycine. L-Allothreonine <=> Glycine + Acetaldehyde (R06171, EC 4.1.2.48). Catalysed by threonine aldolase: AOA14_12270.
* 4'-Hydroxyacetophenone <=> 4-Hydroxyphenyl acetate. 4'-Hydroxyacetophenone + NADPH + H+ + Oxygen <=> 4-Hydroxyphenyl acetate + NADP+ + H2O (R06892, EC 1.14.13.84). Catalysed by 4-hydroxyacetophenone monooxygenase: AOA14_07210.
* 15(S)-HPETE <=> Arachidonate. Arachidonate + Oxygen <=> 15(S)-HPETE (R01593, EC 1.13.11.33). Catalysed by arachidonate 15-lipoxygenase: AOA14_02395.
* 1-(1-Alkenyl)-sn-glycero-3-phosphoethanolamine <=> O-1-Alk-1-enyl-2-acyl-sn-glycero-3-phosphoethanolamine. O-1-Alk-1-enyl-2-acyl-sn-glycero-3-phosphoethanolamine + H2O <=> 1-(1-Alkenyl)-sn-glycero-3-phosphoethanolamine + Carboxylate (R07379, EC 3.1.1.4). Catalysed by TAG lipase / steryl ester hydrolase / phospholipase A2 / LPA acyltransferase: AOA14_03475.
* 4-Fluoromuconolactone <=> 2-Maleylacetate. 4-Fluoromuconolactone + H2O <=> 2-Maleylacetate + Hydrofluoric acid (R08121, EC 3.1.1.45). Catalysed by carboxymethylenebutenolidase: AOA14_05900, AOA14_08070, AOA14_17155.
* Linamarin <=> Acetone cyanohydrin. Linamarin + H2O <=> Acetone cyanohydrin + beta-D-Glucose (R10040, EC 3.2.1.21). Catalysed by beta-glucosidase: AOA14_03565.
* (S)-2-Aminobutanoate <=> 2-Oxobutanoate. (S)-2-Aminobutanoate + 2-Oxoglutarate <=> 2-Oxobutanoate + L-Glutamate (R10991, EC 2.6.1.42). Catalysed by branched-chain amino acid aminotransferase: AOA14_04660, AOA14_14780.
* (S)-2-Aminobutanoate <=> gamma-L-Glutamyl-L-2-aminobutyrate. ATP + L-Glutamate + (S)-2-Aminobutanoate <=> ADP + Orthophosphate + gamma-L-Glutamyl-L-2-aminobutyrate (R10993, EC 6.3.2.2). Catalysed by glutamate---cysteine ligase: AOA14_06875.
* gamma-L-Glutamyl-L-2-aminobutyrate <=> Ophthalmate. ATP + gamma-L-Glutamyl-L-2-aminobutyrate + Glycine <=> ADP + Orthophosphate + Ophthalmate (R10994, EC 6.3.2.3). Catalysed by glutathione synthase: AOA14_00150.
* Acyl-[acyl-carrier protein] <=> Acyl phosphate. Acyl-[acyl-carrier protein] + Orthophosphate <=> Acyl phosphate + Acyl-carrier protein (R12240, EC 2.3.1.274). Catalysed by phosphate acyltransferase: AOA14_17585.
* Daidzin <=> Daidzein. Daidzin + H2O <=> Daidzein + beta-D-Glucose (R13051, EC 3.2.1.21). Catalysed by beta-glucosidase: AOA14_03565.
* Acyl-[acyl-carrier protein] + Malonyl-[acyl-carrier protein] <=> 3-Oxoacyl-[acyl-carrier protein] + CO2 + Acyl-carrier protein (R02768, EC 2.3.1.179). Catalysed by 3-oxoacyl-[acyl-carrier-protein] synthase II: AOA14_00090.
* 1,3,4,6-Tetrachloro-1,4-cyclohexadiene + H2O <=> 2,4,5-Trichloro-2,5-cyclohexadiene-1-ol + Hydrochloric acid (R05369, EC 3.8.1.5). Catalysed by haloalkane dehalogenase: AOA14_11605.
* 2,4,5-Trichloro-2,5-cyclohexadiene-1-ol + H2O <=> 2,5-Dichloro-2,5-cyclohexadiene-1,4-diol + Hydrochloric acid (R05370, EC 3.8.1.5). Catalysed by haloalkane dehalogenase: AOA14_11605.

[Other genes on the map]
* AOA14_09520: peptidase S41 [K00404; EC 7.1.1.9]
* AOA14_09515: peptidase S41 [K00405]
* AOA14_09505: cytochrome [K00406]
* AOA14_09510: cytochrome [K00407]
* AOA14_17055: ubiquinol-cytochrome c reductase iron-sulfur subunit [K00411; EC 7.1.1.8]
* AOA14_17050: cytochrome [K00412]
* AOA14_17045: cytochrome [K00413]
* AOA14_15740: ATP synthase F0F1 subunit [K02108]
* AOA14_15725: ATP synthase subunit [K02109]
* AOA14_15730: ATPase [K02109]
* AOA14_15735: ATP synthase subunit [K02110]
* AOA14_05910: ATP synthase subunit alpha [K02111; EC 7.1.2.2, 7.2.2.1]
* AOA14_05920: ATP synthase subunit beta [K02112; EC 7.1.2.2, 7.2.2.1]
* AOA14_05905: ATP synthase subunit delta [K02113]
* atpC (AOA14_05925): ATP synthase F0F1 subunit epsilon [K02114]
* AOA14_05915: ATP synthase F0F1 subunit gamma [K02115]
* AOA14_18225: cytochrome [K02258]
* AOA14_18235: cytochrome [K02274; EC 7.1.1.9]
* AOA14_18240: cytochrome [K02275; EC 7.1.1.9]
* AOA14_18220: cytochrome B562 [K02276; EC 7.1.1.9]
* AOA14_02235: cytochrome o ubiquinol oxidase subunit III [K02299]
* AOA14_02240: cytochrome o ubiquinol oxidase subunit IV [K02300]
* AOA14_01960: peptidoglycan glycosyltransferase [K03587; EC 3.4.16.4]
* AOA14_18160: monofunctional biosynthetic peptidoglycan transglycosylase [K03814; EC 2.4.99.28]
* AOA14_01445: penicillin-binding protein [K05366; EC 2.4.99.28, 3.4.16.4]
* AOA14_06070: penicillin-binding protein [K05366; EC 2.4.99.28, 3.4.16.4]
* AOA14_07150: penicillin-binding protein [K05366; EC 2.4.99.28, 3.4.16.4]
* AOA14_10355: penicillin-binding protein 1C [K05367; EC 2.4.99.28]
* AOA14_16855: penicillin-binding protein 2 [K05515; EC 3.4.16.4]
* AOA14_15535: hypothetical protein [K07258; EC 3.4.16.4]
* AOA14_11660: cytochrome c, class I [K08738]
* AOA14_11665: cytochrome [K08738]
* AOA14_05170: epimerase [K28561; EC 1.-.-.-]
* AOA14_04225: alpha-hydroxy-acid oxidizing enzyme [K29125; EC 1.1.5.15]

[Modules complete in this genome]
* Valine/isoleucine biosynthesis, pyruvate => valine / 2-oxobutanoate => isoleucine (M00019)
* Serine biosynthesis, glycerate-3P => serine (M00020)
* Cysteine biosynthesis, serine => cysteine (M00021)
* Shikimate pathway, phosphoenolpyruvate + erythrose-4P => chorismate (M00022)
* Tryptophan biosynthesis, chorismate => tryptophan (M00023)
* Histidine biosynthesis, PRPP => histidine (M00026)
* Ornithine biosynthesis, glutamate => ornithine (M00028)
* De novo purine biosynthesis, PRPP + glutamine => IMP (M00048)
* Adenine ribonucleotide biosynthesis, IMP => ADP,ATP (M00049)
* Guanine ribonucleotide biosynthesis, IMP => GDP,GTP (M00050)
* Pyrimidine ribonucleotide biosynthesis, UMP => UDP/UTP,CDP/CTP (M00052)
* Cytochrome c oxidase, cbb3-type (M00156)
* Polyamine biosynthesis, arginine => ornithine => putrescine (M00134)
* Deoxyribonucleotide biosynthesis, ADP/GDP/CDP/UDP => dATP/dGTP/dCTP/dUTP (M00053)
* beta-Oxidation, acyl-CoA synthesis (M00086)
* Histidine degradation, histidine => N-formiminoglutamate => glutamate (M00045)
* NADH:quinone oxidoreductase, prokaryotes (M00144)
* Succinate dehydrogenase, prokaryotes (M00149)
* Citrate cycle, first carbon oxidation, oxaloacetate => 2-oxoglutarate (M00010)
* Citrate cycle, second carbon oxidation, 2-oxoglutarate => oxaloacetate (M00011)
* Glyoxylate cycle (M00012)
* Glycolysis, core module involving three-carbon compounds (M00002)
* Gluconeogenesis, oxaloacetate => fructose-6P (M00003)
* PRPP biosynthesis, ribose-5P => PRPP (M00005)
* NAD biosynthesis, aspartate => quinolinate => NAD (M00115)
* Glutathione biosynthesis, glutamate => glutathione (M00118)
* Pentose phosphate pathway, non-oxidative phase, fructose-6P => ribose-5P (M00007)
* Citrate cycle (TCA cycle, Krebs cycle) (M00009)
* Proline biosynthesis, glutamate => proline (M00015)
* Lysine biosynthesis, succinyl-DAP pathway, aspartate => lysine (M00016)
* Threonine biosynthesis, aspartate => homoserine => threonine (M00018)
* Coenzyme A biosynthesis, pantothenate => CoA (M00120)
* Biotin biosynthesis, pimeloyl-ACP/CoA => biotin (M00123)
* Lycopene biosynthesis, geranylgeranyl-PP => lycopene (M00097)
* Acylglycerol degradation (M00098)
* Propanoyl-CoA metabolism, propanoyl-CoA => succinyl-CoA (M00741)
* Cytochrome bc1 complex respiratory unit (M00151)
* Cytochrome c oxidase, prokaryotes (M00155)
* Glycine cleavage system (M00621)
* Cytochrome o ubiquinol oxidase (M00417)
* Isoleucine biosynthesis, threonine => 2-oxobutanoate => isoleucine (M00570)
* F-type ATPase, prokaryotes and chloroplasts (M00157)
* Leucine biosynthesis, 2-oxoisovalerate => 2-oxoisocaproate (M00432)
* Fatty acid biosynthesis, initiation (M00082)
* Fatty acid biosynthesis, elongation (M00083)
* CAM (Crassulacean acid metabolism), dark (M00168)
* Pyruvate oxidation, pyruvate => acetyl-CoA (M00307)
* beta-Oxidation (M00087)
* Phosphatidylethanolamine (PE) biosynthesis, PA => PS => PE (M00093)
* CAM (Crassulacean acid metabolism), light (M00169)
* Arginine biosynthesis, ornithine => arginine (M00844)
* Lipoic acid biosynthesis, plants and bacteria, octanoyl-ACP => dihydrolipoyl-E2/H (M00881)
* Molybdenum cofactor biosynthesis, GTP => molybdenum cofactor (M00880)
* Pyrimidine deoxyribonucleotide biosynthesis, UDP => dTTP (M00938)
* Proline degradation, proline => glutamate (M00970)
* UDP-GlcNAc biosynthesis, prokaryotes, Fru-6P => UDP-GlcNAc (M00909)
* UDP-MurNAc biosynthesis, Fru-6P => UDP-MurNAc (M00995)
* UDP-GlcA/GalA biosynthesis, UDP-Glc => UDP-GlcA => UDP-GalA (M00999)
* UDP-ManNAcA biosynthesis, UDP-GlcNAc => UDP-ManNAcA (M01014)
* Zeaxanthin biosynthesis, lycopene => beta-carotene => zeaxanthin (M01045)
* GDP-Man biosynthesis, Fru-6P => GDP-Man (M01000)

[Related pathways]
* Glycolysis / Gluconeogenesis; Citrate cycle (TCA cycle); Pentose phosphate pathway; Pentose and glucuronate interconversions; Fructose and mannose metabolism; Galactose metabolism; Ascorbate and aldarate metabolism; Fatty acid biosynthesis; Fatty acid degradation; Mycolic acid biosynthesis; Steroid biosynthesis; Ubiquinone and other terpenoid-quinone biosynthesis; Oxidative phosphorylation; Arginine biosynthesis; Purine metabolism; Pyrimidine metabolism; Alanine, aspartate and glutamate metabolism; Glycine, serine and threonine metabolism; Monobactam biosynthesis; Cysteine and methionine metabolism; Valine, leucine and isoleucine degradation; Valine, leucine and isoleucine biosynthesis; Lysine biosynthesis; Lysine degradation; Arginine and proline metabolism; Carbapenem biosynthesis; Histidine metabolism; Tyrosine metabolism; Phenylalanine metabolism; Chlorocyclohexane and chlorobenzene degradation; Benzoate degradation; Fluorobenzoate degradation; Tryptophan metabolism; Phenylalanine, tyrosine and tryptophan biosynthesis; Novobiocin biosynthesis; beta-Alanine metabolism; Taurine and hypotaurine metabolism; Selenocompound metabolism; Cyanoamino acid metabolism; D-Amino acid metabolism; Glutathione metabolism; Starch and sucrose metabolism; Amino sugar and nucleotide sugar metabolism; Streptomycin biosynthesis; Biosynthesis of various nucleotide sugars; Exopolysaccharide biosynthesis; Peptidoglycan biosynthesis; Teichoic acid biosynthesis; Glycerolipid metabolism; Inositol phosphate metabolism; Glycerophospholipid metabolism; Ether lipid metabolism; Arachidonic acid metabolism; alpha-Linolenic acid metabolism; Sphingolipid metabolism; Pyruvate metabolism; Dioxin degradation; Xylene degradation; Toluene degradation; Chloroalkane and chloroalkene degradation; Naphthalene degradation; Aminobenzoate degradation; Glyoxylate and dicarboxylate metabolism; Nitrotoluene degradation; Propanoate metabolism; Styrene degradation; Butanoate metabolism; C5-Branched dibasic acid metabolism; One carbon pool by folate; Methane metabolism; Carbon fixation by Calvin cycle; Other carbon fixation pathways; Thiamine metabolism; Riboflavin metabolism; Vitamin B6 metabolism; Nicotinate and nicotinamide metabolism; Pantothenate and CoA biosynthesis; Biotin metabolism; Lipoic acid metabolism; Folate biosynthesis; Porphyrin metabolism; Terpenoid backbone biosynthesis; Carotenoid biosynthesis; Pinene, camphor and geraniol degradation; Nitrogen metabolism; Sulfur metabolism; Caprolactam degradation; Degradation of flavonoids; Steroid degradation; Biosynthesis of various plant secondary metabolites; Biosynthesis of unsaturated fatty acids; Biosynthesis of enediyne antibiotics
